Phenylalanine metabolism in Aliivibrio salmonicida
Subsystem of Aliivibrio_salmonicida_A_A32_bc76_testmultiplegenomes (TheMEMOLab/SalmonMicrobialGenomeAtlas_SMGA), a genome-scale metabolic model of Aliivibrio salmonicida. It holds 4 reactions and 12 genes.
The model file names no subsystems; reactions are grouped by the subsystem or pathway that their identifiers have in BiGG, VMH, KEGG or MetaCyc, so a group may be only a fragment of its pathway.

reaction | equation | compartment | EC | gene rule | PMID
acetaldehyde NAD plus oxidoreductase CoA acetylating | NAD+ + CoA + Acetaldehyde ⇌ H+ + NADH + Acetyl-CoA | cytosol | 1.2.1.10 | (Aliivibrio_salmonicida_A_A32_bc76__testmultiplegenomes.RAST.CDS.1883 or Aliivibrio_salmonicida_A_A32_bc76__testmultiplegenomes.RAST.CDS.1667 or Aliivibrio_salmonicida_A_A32_bc76__testmultiplegenomes.RAST.CDS.1668 or Aliivibrio_salmonicida_A_A32_bc76__testmultiplegenomes.RAST.CDS.1568) or Aliivibrio_salmonicida_A_A32_bc76__testmultiplegenomes.RAST.CDS.1883 | -
L Phenylalanine 2 oxoglutarate aminotransferase | 2-Oxoglutarate + L-Phenylalanine ⇌ L-Glutamate + Phenylpyruvate | cytosol | 2.6.1.1, 2.6.1.5, 2.6.1.57 | Aliivibrio_salmonicida_A_A32_bc76__testmultiplegenomes.RAST.CDS.1780 or (Aliivibrio_salmonicida_A_A32_bc76__testmultiplegenomes.RAST.CDS.2888 or Aliivibrio_salmonicida_A_A32_bc76__testmultiplegenomes.RAST.CDS.1136 or Aliivibrio_salmonicida_A_A32_bc76__testmultiplegenomes.RAST.CDS.2317 or Aliivibrio_salmonicida_A_A32_bc76__testmultiplegenomes.RAST.CDS.1612) | -
R02601 | H2O + 2-Oxopent-4-enoate → 4-Hydroxy-2-oxopentanoate | cytosol | 4.2.1.80 | Aliivibrio_salmonicida_A_A32_bc76__testmultiplegenomes.RAST.CDS.1713 | -
S 3 hydroxyacyl CoA NAD plus oxidoreductase | 4 H+ + NAD+ + (3S)-3-Hydroxyadipyl-CoA ⇌ NADH + 3-Oxoadipyl-CoA | cytosol | 1.1.1.157, 1.1.1.35 | Aliivibrio_salmonicida_A_A32_bc76__testmultiplegenomes.RAST.CDS.2088 or Aliivibrio_salmonicida_A_A32_bc76__testmultiplegenomes.RAST.CDS.16 | -

Genes: Aliivibrio_salmonicida_A_A32_bc76__testmultiplegenomes.RAST.CDS.1883, Aliivibrio_salmonicida_A_A32_bc76__testmultiplegenomes.RAST.CDS.1667, Aliivibrio_salmonicida_A_A32_bc76__testmultiplegenomes.RAST.CDS.1668, Aliivibrio_salmonicida_A_A32_bc76__testmultiplegenomes.RAST.CDS.1568, Aliivibrio_salmonicida_A_A32_bc76__testmultiplegenomes.RAST.CDS.1780, Aliivibrio_salmonicida_A_A32_bc76__testmultiplegenomes.RAST.CDS.2888, Aliivibrio_salmonicida_A_A32_bc76__testmultiplegenomes.RAST.CDS.1136, Aliivibrio_salmonicida_A_A32_bc76__testmultiplegenomes.RAST.CDS.2317, Aliivibrio_salmonicida_A_A32_bc76__testmultiplegenomes.RAST.CDS.1612, Aliivibrio_salmonicida_A_A32_bc76__testmultiplegenomes.RAST.CDS.1713, Aliivibrio_salmonicida_A_A32_bc76__testmultiplegenomes.RAST.CDS.2088, Aliivibrio_salmonicida_A_A32_bc76__testmultiplegenomes.RAST.CDS.16